Glutamate metabolism in Ruminiclostridium thermocellum DSM 1313
Subsystem of AGORA2 Ruminiclostridium thermocellum DSM 1313, a genome-scale metabolic model of Ruminiclostridium thermocellum DSM 1313, version 2.01. It holds 5 reactions and 9 genes.

reaction | equation | compartment | EC | gene rule | PMID
glutamate racemase | D-Glutamate ⇌ L-glutamate | cytosol | 5.1.1.3 | CLO1313_RS13245 | -
Glutamine Synthetase | ATP + L-glutamate + Ammonium → ADP + L-glutamine + H+ + phosphate | cytosol | 6.3.1.2 | (CLO1313_RS06875 or CLO1313_RS11700 or CLO1313_RS10315) or CLO1313_RS10285 | -
glutaminase | L-glutamine + H2O → L-glutamate + Ammonium | cytosol | 1.4.1.13, 1.4.7.1, 3.5.1.2, 3.5.1.38, 4.3.3.6, 6.3.4.2, 6.3.5.2, 6.3.5.4, 6.3.5.5 | CLO1313_RS09620 | -
glutamate dehydrogenase (NADP) | L-glutamate + H2O + NADP+ ⇌ 2-Oxoglutarate + H+ + NADPH + Ammonium | cytosol | 1.4.1.4 | CLO1313_RS09335 | -
L-Glutamate:NADP+ oxidoreductase (transaminating) | 2 L-glutamate + NADP+ ⇌ 2-Oxoglutarate + L-glutamine + H+ + NADPH | cytosol | 1.4.1.13 | CLO1313_RS10305 and CLO1313_RS09345 | -

Genes: CLO1313_RS06875, CLO1313_RS11700, CLO1313_RS10315, CLO1313_RS10285, CLO1313_RS09335, CLO1313_RS09620, CLO1313_RS10305, CLO1313_RS09345, CLO1313_RS13245